One subsystem of SRR9205575.asm1 (Gibbons-Lab/2021_microbiome_course_data), a genome-scale metabolic model of an organism or community that the file does not name: 11 reactions and 4 genes.
The model file names no subsystems; reactions are grouped by the subsystem or pathway that their identifiers have in BiGG, VMH, KEGG or MetaCyc, so a group may be only a fragment of its pathway.

1. TNT nitroreductase 4 Hydroxylamino 2 6 dinitrotoluene
   H+ + 2 NADPH + 2 4 6 Trinitrotoluene -> 4 Hydroxylamino 2 6 dinitrotoluene + H2O + 2 NADP+  (cytosol)
   Genes: k141_71_77

2. 2 4 6 dinitrotoluene meisenheimer dihydrideTNT derived hydroxylamines condensation
   4 Hydroxylamino 2 6 dinitrotoluene + 2 4 6 trinitrotoluene Meisenheimer dihydride complex -> N N bis 3 5 dinitrotolyl amine + H2O + Nitrite  (cytosol)
   Genes: none (spontaneous)

3. N N bis 3 5 dinitrotolyl  amine extrusion pump
   N N bis 3 5 dinitrotolyl amine [cytosol] + H+ [periplasm] -> N N bis 3 5 dinitrotolyl amine [extracellular space] + H+ [cytosol]
   Genes: k141_68_346 and k141_68_348 and k141_92_280

4. TNT nitroreductase 4 Hydroxylamino 2 6 dinitrotoluene
   H+ + 2 NADH + 2 4 6 Trinitrotoluene -> 4 Hydroxylamino 2 6 dinitrotoluene + H2O + 2 NAD+  (cytosol)
   Genes: k141_71_77

5. TNT nitroreductase 2 Hydroxylamino 4 6 dinitrotoluene
   H+ + 2 NADPH + 2 4 6 Trinitrotoluene -> 2 Hydroxylamino 4 6 dinitrotoluene + H2O + 2 NADP+  (cytosol)
   Genes: k141_71_77

6. 2 4 6 dinitrotoluene meisenheimer dihydrideTNT derived hydroxylamines condensation
   2 Hydroxylamino 4 6 dinitrotoluene + 2 4 6 trinitrotoluene Meisenheimer dihydride complex -> N 2 methyl 3 5 dinitrophenyl 4 methyl 3 5 dinitroaniline + H2O + Nitrite  (cytosol)
   Genes: none (spontaneous)

7. N  2 methyl 3 5 dinitrophenyl  4 methyl 3 5 dinitroaniline extrusion pump
   N 2 methyl 3 5 dinitrophenyl 4 methyl 3 5 dinitroaniline [cytosol] + H+ [periplasm] -> N 2 methyl 3 5 dinitrophenyl 4 methyl 3 5 dinitroaniline [extracellular space] + H+ [cytosol]
   Genes: k141_68_346 and k141_68_348 and k141_92_280

8. TNT nitroreductase 2 Hydroxylamino 4 6 dinitrotoluene
   H+ + 2 NADH + 2 4 6 Trinitrotoluene -> 2 Hydroxylamino 4 6 dinitrotoluene + H2O + 2 NAD+  (cytosol)
   Genes: k141_71_77

9. TNT nitroreductase Meisenheimer monohydride complex forming
   H+ + NADPH + 2 2 4 6 Trinitrotoluene -> NADP+ + 2 2 4 6 Trinitrotoluene Meisenheimer monohydride complex  (cytosol)

10. TNT nitroreductase Meisenheimer dihydride complex forming
   H+ + NADPH + 2 2 4 6 Trinitrotoluene Meisenheimer monohydride complex -> NADP+ + 2 2 4 6 trinitrotoluene Meisenheimer dihydride complex  (cytosol)

11. 2 4 6 trinitrotoluene extrusion pump
   H+ [periplasm] + 2 4 6 Trinitrotoluene [cytosol] -> H+ [cytosol] + 2 4 6 Trinitrotoluene [extracellular space]
   Genes: k141_68_346 and k141_68_348 and k141_92_280

Subsystem: Xenobiotic tolerance